# Cardiolipin Biosynthesis CL(16:1(9Z)/20:3(11Z,14Z,17Z)/18:4(6Z,9Z,12Z,15Z)/20:3(11Z,14Z,17Z)) (SMP0285192)

Organism: Mus musculus
Category: Metabolite Pathway / Metabolic

## Reactions among these elements
1. Dihydroxyacetone phosphate + NADH => Glycerol 3-phosphate + NAD; catalyst: Glycerol-3-phosphate dehydrogenase [NAD(+)], cytoplasmic (Gpd1)

## Proteins
Glycerol-3-phosphate dehydrogenase [NAD(+)], cytoplasmic (Gpd1, P13707); Glycerol-3-phosphate dehydrogenase [NAD(+)], cytoplasmic (Gpd1, Q5DTS5); 1-Acyl-sn-glycerol-3-phosphate acyltransferase epsilon (Agpat5, Q9D1E8); 1-acyl-sn-glycerol-3-phosphate acyltransferase epsilon (Agpat5, Q8CGN6); Phosphatidate cytidylyltransferase 2 (Cds2, Q99L43); Phosphatidate cytidylyltransferase 2 (Cds2, Q6NSU1); CDP-diacylglycerol--glycerol-3-phosphate 3-phosphatidyltransferase, mitochondrial (Pgs1, Q8BHF7); CDP-diacylglycerol--glycerol-3-phosphate 3-phosphatidyltransferase, mitochondrial (Pgs1, Q8R4R7); Phosphatidylglycerophosphatase and protein-tyrosine phosphatase 1 (Ptpmt1, Q66GT5); Phosphatidylglycerophosphatase and protein-tyrosine phosphatase 1 (Ptpmt1, Q9D622); Glycerol-3-phosphate acyltransferase; Cardiolipin synthase

## Genes in the diagram
Gpam, Crls1

## Metabolites
Coenzyme A; Cytidine monophosphate; Cytidine triphosphate; Dihydroxyacetone phosphate; Eicosatrienoyl-CoA; Glycerol 3-phosphate; Hydrogen Ion; LysoPA(16:1(9Z)/0:0); NAD; NADH; PG(16:0/16:0); Phosphate; Pyrophosphate; Water

## Description
Cardiolipin (CL) is an important component of the inner mitochondrial membrane where it constitutes about 20% of the total lipid composition. It is essential for the optimal function of numerous enzymes that are involved in mitochondrial energy metabolism (Wikipedia). Cardiolipin biosynthesis occurs mainly in the mitochondria, but there also exists an alternative synthesis route for CDP-diacylglycerol that takes place in the endoplasmic reticulum. This second route may supplement this pathway. All membrane-localized enzymes are coloured dark green in the image. First, dihydroxyacetone phosphate (or glycerone phosphate) from glycolysis is used by the cytosolic enzyme glycerol-3-phosphate dehydrogenase [NAD(+)] to synthesize sn-glycerol 3-phosphate. Second, the mitochondrial outer membrane enzyme glycerol-3-phosphate acyltransferase esterifies an acyl-group to the sn-1 position of sn-glycerol 3-phosphate to form 1-acyl-sn-glycerol 3-phosphate (lysophosphatidic acid or LPA). Third, the enzyme 1-acyl-sn-glycerol-3-phosphate acyltransferase converts LPA into phosphatidic acid (PA or 1,2-diacyl-sn-glycerol 3-phosphate) by esterifying an acyl-group to the sn-2 position of the glycerol backbone. PA is then transferred to the inner mitochondrial membrane to continue cardiolipin synthesis. Fourth, magnesium-dependent phosphatidate cytidylyltransferase catalyzes the conversion of PA into CDP-diacylglycerol. Fifth, CDP-diacylglycerol--glycerol-3-phosphate 3-phosphatidyltransferase synthesizes phosphatidylglycerophosphate (PGP). Sixth, phosphatidylglycerophosphatase and protein-tyrosine phosphatase dephosphorylates PGP to form phosphatidylglycerol (PG). Last, cardiolipin synthase catalyzes the synthesis of cardiolipin by transferring a phosphatidyl group from a second CDP-diacylglycerol to PG. It requires a divalent metal cation cofactor.

## References
PMID 3027100, PMID 3755721, PMID 3015943, PMID 1721057, PMID 16682971, PMID 16141072